A KEGG organism pathway
Organism: Alteromonas sp. OM2203 (Prokaryotes > Bacteria > other Gammaproteobacteria > Alteromonas)
Genes are placed on KEGG's reference pathway by orthology. The organism may not use every step.
Only part of this genome's gene assignments is listed here.

[Reaction sequence 1 (genes listed for only part of it)]
1) Triacylglycerol => 1,2-Diacyl-sn-glycerol. Triacylglycerol + H2O <=> 1,2-Diacyl-sn-glycerol + Fatty acid (R02250, EC 3.1.1.3). Catalysed by triacylglycerol lipase: ACM0P2_18265.
2) 1,2-Diacyl-sn-glycerol => 1-Acylglycerol. 1,2-Diacyl-sn-glycerol + H2O <=> 1-Acylglycerol + Fatty acid (R02687, EC 3.1.1.3). Catalysed by triacylglycerol lipase: ACM0P2_18265.
3) 1-Acylglycerol => Glycerol. Reaction R01351.

[Further reactions]
- sn-Glycerol 3-phosphate => 1-Acyl-sn-glycerol 3-phosphate. sn-Glycerol 3-phosphate + Acyl-CoA <=> 1-Acyl-sn-glycerol 3-phosphate + CoA (R00851, EC 2.3.1.15). Catalysed by glycerol-3-phosphate O-acyltransferase: plsB (ACM0P2_19565).
- Glycerol => sn-Glycerol 3-phosphate. ATP + Glycerol <=> ADP + sn-Glycerol 3-phosphate (R00847, EC 2.7.1.30). Catalysed by glycerol kinase: glpK (ACM0P2_01165).
- Acyl-[acyl-carrier protein] => Acyl phosphate. Acyl-[acyl-carrier protein] + Orthophosphate <=> Acyl phosphate + Acyl-carrier protein (R12240, EC 2.3.1.274). Catalysed by phosphate acyltransferase: plsX (ACM0P2_08645).

The pathway described above: Glycerolipid metabolism - Alteromonas sp. OM2203
KEGG pathway altz00561
Class: Metabolism > Lipid metabolism
